Pathway: 2-Oxocarboxylic acid metabolism - Chlamydia trachomatis A/363
KEGG pathway ctrq01210
Organism: Chlamydia trachomatis A/363 (Prokaryotes > Bacteria > Chlamydiota > Chlamydia)
Genes are placed on KEGG's reference pathway by orthology. The organism may not use every step.
Class: Pathway map

## Reactions
* L-Aspartate => 4-Phospho-L-aspartate. ATP + L-Aspartate <=> ADP + 4-Phospho-L-aspartate (R00480, EC 2.7.2.4). Catalysed by aspartate kinase: A363_00387.
* 4-Phospho-L-aspartate => L-Aspartate 4-semialdehyde. L-Aspartate 4-semialdehyde + Orthophosphate + NADP+ <=> 4-Phospho-L-aspartate + NADPH + H+ (R02291, EC 1.2.1.11). Catalysed by aspartate-semialdehyde dehydrogenase: A363_00388.
* Links 2-Oxoglutarate + L-Phenylalanine and L-Glutamate + Phenylpyruvate. L-Phenylalanine + 2-Oxoglutarate <=> Phenylpyruvate + L-Glutamate (R00694, EC 2.6.1.1). Catalysed by aspartate aminotransferase: A363_00684.
* Links 2-Oxoglutarate + L-Tyrosine and L-Glutamate + 3-(4-Hydroxyphenyl)pyruvate. L-Tyrosine + 2-Oxoglutarate <=> 3-(4-Hydroxyphenyl)pyruvate + L-Glutamate (R00734, EC 2.6.1.1). Catalysed by aspartate aminotransferase: A363_00684.
* 2-Oxoglutarate => Succinyl-CoA. 2-Oxoglutarate + CoA + NAD+ <=> Succinyl-CoA + CO2 + NADH + H+ (R08549, EC 1.2.1.105). Catalysed by 2-oxoglutarate dehydrogenase E1 component: A363_00056; dihydrolipoyl dehydrogenase: A363_00599; 2-oxoglutarate dehydrogenase E2 component (dihydrolipoamide succinyltransferase): A363_00057, A363_00428.
* 2-Oxoadipate => Glutaryl-CoA. 2-Oxoadipate + CoA + NAD+ <=> Glutaryl-CoA + CO2 + NADH + H+ (R01933, EC 1.2.1.-). Catalysed by dihydrolipoyl dehydrogenase: A363_00599; 2-oxoglutarate dehydrogenase E2 component (dihydrolipoamide succinyltransferase): A363_00057, A363_00428.
* Pyruvate => Acetyl-CoA. Pyruvate + CoA + NAD+ <=> Acetyl-CoA + CO2 + NADH + H+ (R00209, EC 1.2.1.104). Catalysed by pyruvate dehydrogenase E1 component subunit alpha: A363_00262; pyruvate dehydrogenase E1 component subunit beta: A363_00263; dihydrolipoyl dehydrogenase: A363_00599; pyruvate dehydrogenase E2 component (dihydrolipoyllysine-residue acetyltransferase): A363_00264.
* 3-Methyl-2-oxobutanoic acid => 2-Methylpropanoyl-CoA. 3-Methyl-2-oxobutanoic acid + CoA + NAD+ <=> 2-Methylpropanoyl-CoA + CO2 + NADH + H+ (R01210, EC 1.2.1.25). Catalysed by dihydrolipoyl dehydrogenase: A363_00599; 2-oxoisovalerate dehydrogenase E1 component: A363_00363.
* (S)-3-Methyl-2-oxopentanoic acid => (S)-2-Methylbutanoyl-CoA. (S)-3-Methyl-2-oxopentanoic acid + CoA + NAD+ <=> (S)-2-Methylbutanoyl-CoA + CO2 + NADH + H+ (R03171, EC 1.2.1.25). Catalysed by dihydrolipoyl dehydrogenase: A363_00599; 2-oxoisovalerate dehydrogenase E1 component: A363_00363.
* Oxaloacetate <=> L-Aspartate. L-Aspartate + 2-Oxoglutarate <=> Oxaloacetate + L-Glutamate (R00355, EC 2.6.1.1). Catalysed by aspartate aminotransferase: A363_00684.
* 4-Methyl-2-oxopentanoate => 3-Methylbutanoyl-CoA. 4-Methyl-2-oxopentanoate + CoA + NAD+ <=> 3-Methylbutanoyl-CoA + CO2 + NADH + H+ (R01651, EC 1.2.1.25). Catalysed by dihydrolipoyl dehydrogenase: A363_00599; 2-oxoisovalerate dehydrogenase E1 component: A363_00363.

## Modules complete in this genome
* Citrate cycle, second carbon oxidation, 2-oxoglutarate => oxaloacetate (M00011)
* Pyruvate oxidation, pyruvate => acetyl-CoA (M00307)
